One subsystem of Recon3D (draeger-lab/ModelPolisher), a genome-scale metabolic model of Homo sapiens: 65 reactions and 91 genes.

1. Myo-Inositol-1-Phosphate Synthase, EC 5.5.1.4
   D-Glucose 6-Phosphate -> 1D-Myo-Inositol 1-Phosphate  (cytosol)
   Genes: ISYNA1
   Evidence: PMID 12941308

2. Myo-Inositol 1-Phosphatase, EC 3.1.3.25
   H2O + 1D-Myo-Inositol 1-Phosphate -> Orthophosphate + Myo-Inositol  (cytosol)
   Genes: IMPA1 or IMPA2 or MTMR1 or MTMR2
   Evidence: PMID 1377913, 2906139, 9322233

3. Inositol Oxygenase, EC 1.13.99.1
   Oxygen + Myo-Inositol -> H2O + H+ + D-Glucuronate  (cytosol)
   Genes: MIOX
   Evidence: PMID 15504367

4. 5-Diphosphoinositol-1, 2, 3, 4, 6-Pentakisphosphate Diphosphohydrolase, Nuclear, EC 3.6.1.52
   H2O + 5-Diphosphoinositol Pentakisphosphate -> H+ + Myo-Inositol Hexakisphosphate + Orthophosphate  (nucleus)
   Genes: IP6K2 or IP6K1 or IP6K2 or IP6K2 or IP6K1 or IP6K2 or IP6K3 or IP6K2 or IP6K2
   Evidence: PMID 11502751

5. 1D-Myo-Inositol-3-Phosphate Lyase (Isomerizing), EC 5.5.1.4
   D-Glucose 6-Phosphate -> 1D-Myo-Inositol 3-Phosphate  (cytosol)
   Genes: ISYNA1
   KEGG R07324

6. Myo-Inositol 3-Phosphatase, EC 3.1.3.25
   H2O + 1D-Myo-Inositol 3-Phosphate -> Orthophosphate + Myo-Inositol  (cytosol)
   Genes: IMPA1 or IMPA2
   Evidence: PMID 1377913, 2906139, 9322233

7. HMR 8395, EC 2.7.1.137
   Phosphatidylethanolamine + Phosphoethanolaminyl-Trimannosyl-Glucosaminyl-Acylphosphatidylinositol (H6) -> (Phosphoethanolaminyl-Mannosyl),(Phosphoethanolaminyl)-Dimannosyl-Glucosaminyl-Acylphosphatidylinositol (H7) + 1,2-Diacylglycerol-Ld-Pe-Pool  (endoplasmic reticulum)
   Genes: PIGF or PIGG

8. HMR 8399, EC 2.7.-.-
   Phosphatidylethanolamine + (Phosphoethanolaminyl-Mannosyl),(Phosphoethanolaminyl)-Dimannosyl-Glucosaminyl-Acylphosphatidylinositol (H7) -> Gpi Heparan Sulfate + 1,2-Diacylglycerol-Ld-Pe-Pool  (endoplasmic reticulum)
   Genes: PIGN

9. HMR 8397, EC 2.7.-.-
   Phosphatidylethanolamine + Phosphoethanolaminyl-Trimannosyl-Glucosaminyl-Acylphosphatidylinositol (H6) -> (Phosphoethanolaminyl-Dimannosyl),(Phosphoethanolaminyl)-Mannosyl-Glucosaminyl-Acylphosphatidylinositol (H7) + 1,2-Diacylglycerol-Ld-Pe-Pool  (endoplasmic reticulum)
   Genes: PIGN

10. Inositol-1, 3, 4, 5-Trisphosphate 5-Phosphatase, EC 3.1.3.56
   H2O + 1D-Myo-Inositol 1,3,4,5-Tetrakisphosphate -> Orthophosphate + 1D-Myo-Inositol 1,3,4-Trisphosphate  (cytosol)
   Genes: INPP5D or SYNJ1 or INPPL1 or INPP5J or SYNJ1 or INPP5J or INPP5B or INPP5E or INPP5A
   Evidence: PMID 10593988, 10764818, 15261714, 2906139, 7721860, 8006039, 8013665, 8530088, 8769125, 9428629, 9824312

11. Inositol-1, 3, 4-Trisphosphate 4-Phosphatase, EC 3.1.3.66
   H2O + 1D-Myo-Inositol 1,3,4-Trisphosphate -> Orthophosphate + 1D-Myo-Inositol 1,3-Bisphosphate  (cytosol)
   Evidence: PMID 2906139

12. Inositol-1, 3-Bisphosphate 3-Phosphatase, EC 3.1.3.64
   H2O + 1D-Myo-Inositol 1,3-Bisphosphate -> Orthophosphate + 1D-Myo-Inositol 1-Phosphate  (cytosol)
   Evidence: PMID 2906139

13. Inositol-1, 3, 4-Trisphosphate 1-Phosphatase, EC 3.1.3.61
   H2O + 1D-Myo-Inositol 1,3,4-Trisphosphate -> Orthophosphate + 1D-Myo-Inositol 3,4-Bisphosphate  (cytosol)
   Genes: INPP1
   Evidence: PMID 2906139, 8390685

14. Inositol-3, 4-Bisphosphate 4-Phosphatase, EC 3.1.3.66
   H2O + 1D-Myo-Inositol 3,4-Bisphosphate -> Orthophosphate + 1D-Myo-Inositol 3-Phosphate  (cytosol)
   Genes: INPP4A or INPP4A or INPP4B
   Evidence: PMID 2906139, 7608176, 9295334

15. ATP:1D-Myo-Inositol-1, 3, 4-Trisphosphate 5-Phosphotransferase, EC 2.7.1.159
   ATP + 1D-Myo-Inositol 1,3,4-Trisphosphate -> H+ + ADP + 1D-Myo-Inositol 1,3,4,5-Tetrakisphosphate  (cytosol)
   Genes: ITPK1
   KEGG R03428

16. D-Myo-Inositol 1, 3, 4, 5-Tetrakisphosphate 3-Phosphohydrolase, EC 3.1.3.62
   H2O + 1D-Myo-Inositol 1,3,4,5-Tetrakisphosphate -> Orthophosphate + 1D-Myo-Inositol 1,4,5-Trisphosphate  (cytosol)
   Genes: MINPP1
   KEGG R03434

17. Inositol-1, 4, 5-Trisphosphate 3-Kinase, EC 2.7.1.127
   ATP + 1D-Myo-Inositol 1,4,5-Trisphosphate -> H+ + ADP + 1D-Myo-Inositol 1,3,4,5-Tetrakisphosphate  (cytosol)
   Genes: ITPKA or ITPKC or ITPKB
   Evidence: PMID 11085927, 1654894, 2906139

18. Inositol-1, 4, 5-Trisphosphate 5-Phosphatase, EC 3.1.3.56
   H2O + 1D-Myo-Inositol 1,4,5-Trisphosphate -> Orthophosphate + (1R,2R,3R,4R,5R,6S)-2,3,5,6-Tetrahydroxy-4-(Phosphonatooxy)Cyclohexyl Phosphate  (cytosol)
   Genes: INPP5D or SYNJ1 or INPPL1 or INPP5J or SYNJ1 or INPP5J or INPP5B or INPP5E or INPP5A
   Evidence: PMID 10593988, 10764818, 15261714, 2906139, 7721860, 8006039, 8013665, 8530088, 8769125, 9428629, 9824312

19. Inositol-1, 4-Bisphosphate 4-Phosphatase
   H2O + (1R,2R,3R,4R,5R,6S)-2,3,5,6-Tetrahydroxy-4-(Phosphonatooxy)Cyclohexyl Phosphate -> Orthophosphate + 1D-Myo-Inositol 1-Phosphate  (cytosol)
   Evidence: PMID 2906139

20. Inositol-1, 4-Bisphosphate 1-Phosphatase, EC 3.1.3.61
   H2O + (1R,2R,3R,4R,5R,6S)-2,3,5,6-Tetrahydroxy-4-(Phosphonatooxy)Cyclohexyl Phosphate -> Orthophosphate + 1D-Myo-Inositol 4-Phosphate  (cytosol)
   Genes: INPP1
   Evidence: PMID 2906139, 8390685

21. Myo-Inositol 4-Phosphatase, EC 3.1.3.25
   H2O + 1D-Myo-Inositol 4-Phosphate -> Orthophosphate + Myo-Inositol  (cytosol)
   Genes: IMPA1 or IMPA2
   Evidence: PMID 1377913, 2906139, 9322233

22. Phosphatidylinositol-3, 4, 5-Trisphosphate 3-Phosphatase, EC 3.1.3.67
   H2O + 1-Phosphatidyl-1D-Myo-Inositol 3,4,5-Trisphosphate -> Orthophosphate + Phosphatidylinositol 4,5-Bisphosphate  (cytosol)
   Genes: PTEN
   Evidence: PMID 11463863

23. Phosphatidylinositol 4, 5-Bisphosphate 3-Kinase, EC 2.7.1.153
   ATP + Phosphatidylinositol 4,5-Bisphosphate -> H+ + ADP + 1-Phosphatidyl-1D-Myo-Inositol 3,4,5-Trisphosphate  (cytosol)
   Genes: (PIK3CB and PIK3R1) or (PIK3CD and PIK3R3) or (PIK3R2 and PIK3CA) or (PIK3CD and PIK3R1) or (PIK3CD and PIK3R1) or (PIK3CB and PIK3R1) or (PIK3R2 and PIK3CB) or (PIK3R1 and PIK3CA) or (HCST and PIK3CG) or (PIK3R5 and PIK3CG) or (PIK3R1 and PIK3CD) or (PIK3CA and PIK3R1) or (PIK3CA and PIK3R3) or (PIK3CA and PIK3R1) or (PIK3CB and PIK3R3) or (PIK3CD and PIK3R2) or (PIK3R1 and PIK3CB)
   Evidence: PMID 12507995, 15780590, 2174051, 7624799, 7713498, 8246984, 9113989

24. Phosphatidylinositol-3, 4, 5-Trisphosphate 5-Phosphatase, EC 1.5.1.12
   H2O + 1-Phosphatidyl-1D-Myo-Inositol 3,4,5-Trisphosphate -> Orthophosphate + 1-Phosphatidyl-1D-Myo-Inositol 3,4-Bisphosphate  (cytosol)
   Genes: INPP5B or INPP5J or INPP5D or INPPL1 or SYNJ2 or INPP5E or SYNJ1 or INPP5J or SYNJ1 or INPP5A
   Evidence: PMID 10358929

25. Phosphatidylinositol 3, 4-Bisphosphate 5-Kinase
   ATP + 1-Phosphatidyl-1D-Myo-Inositol 3,4-Bisphosphate -> H+ + ADP + 1-Phosphatidyl-1D-Myo-Inositol 3,4,5-Trisphosphate  (cytosol)
   Genes: PIP5K1A or PIP5K1C or PIP5K1B
   Evidence: PMID 10358929, 1850246, 1851250, 2174884, 8042983

26. Phosphatidylinositol-3, 4, 5-Trisphosphate 3-Phosphatase, EC 3.1.3.67
   H2O + 1-Phosphatidyl-1D-Myo-Inositol 3,4,5-Trisphosphate -> Orthophosphate + 1-Phosphatidyl-1D-Myo-Inositol 3,5-Bisphosphate  (cytosol)
   Genes: TPTE2 or PTEN
   Evidence: PMID 7556092

27. HMR 6545, EC 3.1.3.-
   H2O + 1-Phosphatidyl-1D-Myo-Inositol 3,5-Bisphosphate -> Orthophosphate + 1-Phosphatidyl-1D-Myo-Inositol 3-Phosphate  (cytosol)
   Genes: MTMR7 or PHPT1 or MTMR1 or MTMR2 or MTMR8 or TNS2 or NT5DC3 or FIG4 or PLPPR5 or NT5C or SGPP1 or CTDSPL2 or PTPRQ or MTMR6 or DUSP11 or PTPDC1 or PLPP7 or SGPP2 or MTMR14 or INPPL1 or PMPCA or INPP5F or NT5M or PLPP6 or SACM1L or MDP1

28. Phosphatidylinositol 3-Phosphate 4-Kinase, EC 2.7.1.68
   ATP + 1-Phosphatidyl-1D-Myo-Inositol 3-Phosphate -> H+ + ADP + 1-Phosphatidyl-1D-Myo-Inositol 3,4-Bisphosphate  (cytosol)
   Genes: PI4K2A or PI4KA or PIP5K1A or PIP5K1C or PIP5K1B or PI4KB
   Evidence: PMID 10358929, 9211928, 9367159
   Note: NCD FULLR corresponds to acyl/R groups in texts. NJ changed EC from 2.7.1.149 (pail5p) to 2.7.1.68 (pail4p) - NCD

29. 1-Phosphatidyl-1D-Myo-Inositol-3, 4-Bisphosphate 4-Phosphohydrolase, EC 3.1.3.66
   H2O + 1-Phosphatidyl-1D-Myo-Inositol 3,4-Bisphosphate -> Orthophosphate + 1-Phosphatidyl-1D-Myo-Inositol 3-Phosphate  (cytosol)
   Genes: INPP4A or INPP4B
   KEGG R07299

30. Phosphatidylinositol 3-Phosphate 5-Kinase, EC 2.7.1.68
   ATP + 1-Phosphatidyl-1D-Myo-Inositol 3-Phosphate -> H+ + ADP + 1-Phosphatidyl-1D-Myo-Inositol 3,5-Bisphosphate  (cytosol)
   Genes: PIP5K1A or PIP5K1C or PIP5K1B
   Evidence: PMID 10358929
   Note: NCD FULLR corresponds to acyl/R groups in texts. NJ changed EC from 2.7.1.149 (pail5p) to 2.7.1.68 (pail4p) - NCD

31. 1-Phosphatidylinositol-4-Phosphate 5-Kinase, EC 2.7.1.68
   ATP + 1-Phosphatidyl-1D-Myo-Inositol 3,5-Bisphosphate -> H+ + ADP + 1-Phosphatidyl-1D-Myo-Inositol 3,4,5-Trisphosphate  (cytosol)
   Genes: PIP5K1B or PIP5K1A or PIP5KL1 or PIP5K1C
   Evidence: PMID 9211928, 10231032, 11493657, 10358929

32. Phosphatidylinositol-3, 4, 5-Trisphosphate 3-Phosphatase, EC 3.1.3.67
   H2O + 1-Phosphatidyl-1D-Myo-Inositol 3,4-Bisphosphate -> Orthophosphate + 1-Phosphatidyl-1D-Myo-Inositol 4-Phosphate  (cytosol)
   Genes: TPTE2 or PTEN

33. Phosphatidylinositol 4-Phosphate 3-Kinase, EC 2.7.1.68
   ATP + 1-Phosphatidyl-1D-Myo-Inositol 4-Phosphate -> H+ + ADP + 1-Phosphatidyl-1D-Myo-Inositol 3,4-Bisphosphate  (cytosol)
   Genes: (PIK3CB and PIK3R1) or (PIK3R2 and PIK3CA) or (PIK3CD and PIK3R2) or (PIK3C2B) or (PIK3C2A) or (PIK3CD and PIK3R3) or (PIK3CD and PIK3R1) or (PIK3CB and PIK3R3) or (PIK3R1 and PIK3CA) or (PIK3C2G) or (PIK3CB and PIK3R1) or (PIK3R2 and PIK3CB) or (PIK3R5 and PIK3CG) or (PIK3CD and PIK3R1) or (PIK3R1 and PIK3CD) or (PIK3CA and PIK3R3) or (PIK3CA and PIK3R1) or (HCST and PIK3CG) or (PIK3R1 and PIK3CB) or (PIK3CA and PIK3R1)
   Evidence: PMID 7624799, 7713498, 8246984, 9113989, 9337861, 9830063, 9878262
   Note: NCD Notice that contrary to some standards in texts, KEGG, etc, the Rtotal group accounts for the whole fatty acyl CoA (so the CHO only accounts for the core backbone), manner in which Rtotal was produced accounts for O and H balances. Formation of the Rtotal group (rxn flux)accounted for mass balance for CoA NJ changed EC from 2.7.1.149 (pail5p) to 2.7.1.68 (pail4p) - NCD

34. Phosphatidylinositol 4-Phosphate Phospholipase C, EC 2.7.1.68
   H2O + 1-Phosphatidyl-1D-Myo-Inositol 4-Phosphate -> H+ + Diglyceride + (1R,2R,3R,4R,5R,6S)-2,3,5,6-Tetrahydroxy-4-(Phosphonatooxy)Cyclohexyl Phosphate  (cytosol)
   Genes: PLCB1 or PLCE1 or PLCH2 or PLCD3 or PLCZ1 or PLCH1 or PLCL1 or PLCB3 or PLCD1 or PLCXD2 or PLCB4 or PLCB1 or PLCG1 or PLCG1 or PLCG2 or PLCB2 or PLCB4 or PLCD4
   Evidence: PMID 10702670, 10702683, 10760467, 11022047, 11022048, 11118617, 12117804, 12213492, 12416999, 13333955, 15140260, 1644792, 2167438, 7607669, 7612006, 7633416, 7789993, 7835906, 7849701, 7890667, 8530101, 9345909

35. Phosphatidylinositol-4-Phosphate 4-Phosphatase, EC 2.7.1.68
   H2O + 1-Phosphatidyl-1D-Myo-Inositol 4-Phosphate -> Orthophosphate + 1-Phosphatidyl-1D-Myo-Inositol  (cytosol)
   Evidence: PMID 2425833

36. Phosphatidylinositol 3-Kinase, EC 2.7.1.137
   ATP + 1-Phosphatidyl-1D-Myo-Inositol -> H+ + ADP + 1-Phosphatidyl-1D-Myo-Inositol 3-Phosphate  (cytosol)
   Genes: (PIK3R1 and PIK3CB) or (PIK3R5 and PIK3CG) or (PIK3CA and PIK3R1) or (PIK3CD and PIK3R1) or PIK3C2B or PIK3C2A or (PIK3CD and PIK3R2) or (PIK3R1 and PIK3CD) or (PIK3R2 and PIK3CB) or (PIK3CA and PIK3R1) or PIK3C2G or (PIK3CA and PIK3R3) or (PIK3CB and PIK3R1) or (HCST and PIK3CG) or (PIK3CB and PIK3R3) or (PIK3CD and PIK3R1) or (PIK3R2 and PIK3CA) or PIK3C3 or (PIK3CD and PIK3R3) or (PIK3CB and PIK3R1) or (PIK3R1 and PIK3CA)
   Evidence: PMID 7624799, 7628435, 7713498, 8246984, 9113989, 9337861, 9830063, 9878262

37. Phosphatidylinositol 5-Kinase, EC 2.7.1.68
   ATP + 1-Phosphatidyl-1D-Myo-Inositol -> H+ + ADP + 1-Phosphatidyl-1D-Myo-Inositol 5-Phosphate  (cytosol)
   Genes: PIP5K1A or PIP5K1C or PIP5K1B
   Evidence: PMID 10358929, 9660759

38. Phosphatidylinositol-5-Phosphate 3-Kinase, EC 2.7.1.153
   ATP + 1-Phosphatidyl-1D-Myo-Inositol 5-Phosphate -> H+ + ADP + 1-Phosphatidyl-1D-Myo-Inositol 3,5-Bisphosphate  (cytosol)
   Genes: (PIK3R1 and PIK3CB) or (PIK3R5 and PIK3CG) or (PIK3R1 and PIK3CA) or (PIK3CD and PIK3R1) or (PIK3C2B) or (PIK3C2A) or (PIK3CD and PIK3R2) or (PIK3R1 and PIK3CD) or (PIK3R2 and PIK3CB) or (PIK3CA and PIK3R1) or (PIK3C2G) or (PIK3CA and PIK3R3) or (PIK3CB and PIK3R1) or (HCST and PIK3CG) or (PIK3CB and PIK3R3) or (PIK3CD and PIK3R1) or (PIK3R2 and PIK3CA) or (PIK3C3) or (PIK3CD and PIK3R3) or (PIK3CB and PIK3R1) or (PIK3CA and PIK3R1)
   Evidence: PMID 10358929

39. Phosphatidylinositol-5-Phosphate 4-Kinase, EC 2.7.1.149
   ATP + 1-Phosphatidyl-1D-Myo-Inositol 5-Phosphate -> H+ + ADP + Phosphatidylinositol 4,5-Bisphosphate  (cytosol)
   Genes: PI4KA or PI4K2A or PI4KB
   Evidence: PMID 10358929, 9211928, 9367159

40. Phosphatidylinositol-4, 5-Bisphosphate 4-Phosphatase
   H2O + Phosphatidylinositol 4,5-Bisphosphate -> Orthophosphate + 1-Phosphatidyl-1D-Myo-Inositol 5-Phosphate  (cytosol)
   Evidence: PMID 10358929

41. Phosphatidylinositol-3, 4, 5-Trisphosphate 3-Phosphatase, EC 3.1.3.67
   H2O + 1-Phosphatidyl-1D-Myo-Inositol 5-Phosphate -> Orthophosphate + 1-Phosphatidyl-1D-Myo-Inositol  (cytosol)
   Genes: TPTE2 or PTEN
   Evidence: PMID 7556092, 9367831

42. Phosphatidylinositol Phospholipase C, EC 3.1.4.3
   H2O + 1-Phosphatidyl-1D-Myo-Inositol -> H+ + Diglyceride + 1D-Myo-Inositol 1-Phosphate  (cytosol)
   Genes: PLCB1 or PLCG2 or PLCH1 or PLCD3 or PLCZ1 or PLCD4 or PLCH2 or PLCG1 or PLCE1 or PLCXD2 or PLCB4 or PLCB3 or PLCG1 or PLCL1 or PLCB4 or PLCB2 or PLCB1 or PLCD1
   Evidence: PMID 10702670, 10702683, 10760467, 11022047, 11022048, 11118617, 12117804, 12213492, 12416999, 13333955, 15140260, 1644792, 2167438, 7607669, 7612006, 7633416, 7789993, 7835906, 7849701, 7890667, 8530101, 9345909

43. Phosphatidylinositol-4, 5-Bisphosphate 5-Phosphatase, EC 3.1.3.36
   H2O + Phosphatidylinositol 4,5-Bisphosphate -> Orthophosphate + 1-Phosphatidyl-1D-Myo-Inositol 4-Phosphate  (cytosol)
   Genes: SYNJ1 or INPP5E or OCRL or SYNJ2 or SYNJ1 or OCRL or INPP5B
   Evidence: PMID 10764818, 12915445, 7721860, 7761412

44. Phosphatidylinositol 4, 5-Bisphosphate Phospholipase C, EC 3.1.4.11
   H2O + Phosphatidylinositol 4,5-Bisphosphate -> H+ + Diglyceride + 1D-Myo-Inositol 1,4,5-Trisphosphate  (cytosol)
   Genes: PLCB1 or PLCG2 or PLCH2 or PLCD3 or PLCZ1 or PLCD4 or PLCB2 or PLCG1 or PLCE1 or PLCD1 or PLCB4 or PLCB3 or PLCG1 or PLCL1 or PLCB4 or PLCXD2 or PLCB1 or PLCH1
   Evidence: PMID 10702670, 10702683, 10760467, 11022047, 11022048, 11118617, 12117804, 12213492, 12416999, 13333955, 15140260, 1644792, 2167438, 7607669, 7612006, 7633416, 7789993, 7835906, 7849701, 7890667, 8530101, 9345909

45. Phosphatidylinositol-3, 4, 5-Trisphosphate 3-Phosphatase, Nuclear, EC 3.1.3.67
   H2O + 1-Phosphatidyl-1D-Myo-Inositol 3,4,5-Trisphosphate -> Phosphatidylinositol 4,5-Bisphosphate + Orthophosphate  (nucleus)
   Genes: PTEN
   Evidence: PMID 11463863, 12728269

46. Phosphatidylinositol 4, 5-Bisphosphate 3-Kinase, Nuclear, EC 2.7.1.153
   ATP + Phosphatidylinositol 4,5-Bisphosphate -> H+ + ADP + 1-Phosphatidyl-1D-Myo-Inositol 3,4,5-Trisphosphate  (nucleus)
   Evidence: PMID 12728269

47. Phosphatidylinositol-3, 4, 5-Trisphosphate 5-Phosphatase, Nuclear
   H2O + 1-Phosphatidyl-1D-Myo-Inositol 3,4,5-Trisphosphate -> Orthophosphate + 1-Phosphatidyl-1D-Myo-Inositol 3,4-Bisphosphate  (nucleus)
   Evidence: PMID 12728269

48. Phosphatidylinositol-3, 4-Bisphosphate 3-Phosphatase, Nuclear
   H2O + 1-Phosphatidyl-1D-Myo-Inositol 3,4-Bisphosphate -> 1-Phosphatidyl-1D-Myo-Inositol 4-Phosphate + Orthophosphate  (nucleus)
   Evidence: PMID 12728269

49. Phosphatidylinositol 4-Phosphate 3-Kinase, Nuclear
   ATP + 1-Phosphatidyl-1D-Myo-Inositol 4-Phosphate -> H+ + ADP + 1-Phosphatidyl-1D-Myo-Inositol 3,4-Bisphosphate  (nucleus)
   Evidence: PMID 12728269
   Note: NCD Notice that contrary to some standards in texts, KEGG, etc, the Rtotal group accounts for the whole fatty acyl CoA (so the CHO only accounts for the core backbone), manner in which Rtotal was produced accounts for O and H balances. Formation of the Rtotal group (rxn flux)accounted for mass balance for CoA NJ changed EC from 2.7.1.149 (pail5p) to 2.7.1.68 (pail4p) - NCD

50. Phosphatidylinositol-3, 4-Bisphosphate 4-Phosphatase, Nuclear
   H2O + 1-Phosphatidyl-1D-Myo-Inositol 3,4-Bisphosphate -> Orthophosphate + 1-Phosphatidyl-1D-Myo-Inositol 3-Phosphate  (nucleus)
   Evidence: PMID 12728269

51. Phosphatidylinositol-3-Phosphate 3-Phosphatase, Nuclear, EC 2.6.1.58
   H2O + 1-Phosphatidyl-1D-Myo-Inositol 3-Phosphate -> 1-Phosphatidyl-1D-Myo-Inositol + Orthophosphate  (nucleus)
   Evidence: PMID 12728269
   Note: EC 3.1.3.- NCD

52. Phosphatidylinositol 3-Kinase, Nuclear, EC 2.7.1.137
   ATP + 1-Phosphatidyl-1D-Myo-Inositol -> H+ + ADP + 1-Phosphatidyl-1D-Myo-Inositol 3-Phosphate  (nucleus)
   Evidence: PMID 12728269

53. Phosphatidylinositol 3-Phosphate 4-Kinase, Nuclear, EC 1.14.16.1
   ATP + 1-Phosphatidyl-1D-Myo-Inositol 3-Phosphate -> H+ + ADP + 1-Phosphatidyl-1D-Myo-Inositol 3,4-Bisphosphate  (nucleus)
   Evidence: PMID 12728269
   Note: NCD FULLR corresponds to acyl/R groups in texts. NJ changed EC from 2.7.1.149 (pail5p) to 2.7.1.68 (pail4p) - NCD

54. Phosphatidylinositol 3, 4-Bisphosphate 5-Kinase, Nuclear, EC 2.6.1.58
   ATP + 1-Phosphatidyl-1D-Myo-Inositol 3,4-Bisphosphate -> H+ + ADP + 1-Phosphatidyl-1D-Myo-Inositol 3,4,5-Trisphosphate  (nucleus)
   Evidence: PMID 12728269

55. Phosphatidylinositol 4-Kinase, Nuclear, EC 2.7.1.67
   ATP + 1-Phosphatidyl-1D-Myo-Inositol -> H+ + ADP + 1-Phosphatidyl-1D-Myo-Inositol 4-Phosphate  (nucleus)
   Evidence: PMID 12728269

56. Phosphatidylinositol 4-Phosphate 5-Kinase, Nuclear, EC 2.7.1.68
   ATP + 1-Phosphatidyl-1D-Myo-Inositol 4-Phosphate -> H+ + ADP + Phosphatidylinositol 4,5-Bisphosphate  (nucleus)
   Evidence: PMID 12728269
   Note: Notice that contrary to some standards in texts, KEGG, etc, the Rtotal group accounts for the whole fatty acyl CoA (so the CHO only accounts for the core backbone), manner in which Rtotal was produced accounts for O and H balances. Formation of the Rtotal group (rxn flux)accounted for mass balance for CoA NJ changed EC from 2.7.1.149 (pail5p) to 2.7.1.68 (pail4p) - NCD

57. Phosphatidylinositol-4, 5-Bisphosphate 5-Phosphatase, Nuclear, EC 3.1.3.36
   H2O + Phosphatidylinositol 4,5-Bisphosphate -> 1-Phosphatidyl-1D-Myo-Inositol 4-Phosphate + Orthophosphate  (nucleus)
   Evidence: PMID 12728269

58. Phosphatidylinositol 4-Phosphate Phospholipase C, Nucleus
   H2O + 1-Phosphatidyl-1D-Myo-Inositol 4-Phosphate -> H+ + Diglyceride + (1R,2R,3R,4R,5R,6S)-2,3,5,6-Tetrahydroxy-4-(Phosphonatooxy)Cyclohexyl Phosphate  (nucleus)
   Genes: PLCB1 or PLCB1
   Evidence: PMID 10760467, 11118617, 12213492

59. Phosphatidylinositol 5-Kinase, Nuclear, EC 2.7.1.68
   ATP + 1-Phosphatidyl-1D-Myo-Inositol -> H+ + ADP + 1-Phosphatidyl-1D-Myo-Inositol 5-Phosphate  (nucleus)
   Evidence: PMID 12728269

60. Phosphatidylinositol-5-Phosphate 4-Kinase, Nuclear, EC 2.7.1.149
   ATP + 1-Phosphatidyl-1D-Myo-Inositol 5-Phosphate -> H+ + ADP + Phosphatidylinositol 4,5-Bisphosphate  (nucleus)
   Evidence: PMID 12728269

61. Phosphatidylinositol Phospholipase C, Nucleus, EC 3.1.4.3
   H2O + 1-Phosphatidyl-1D-Myo-Inositol -> H+ + Diglyceride + 1D-Myo-Inositol 1-Phosphate  (nucleus)
   Genes: PLCB1 or PLCB1
   Evidence: PMID 10760467, 11118617, 12213492

62. 5-Diphosphoinositol-1, 2, 3, 4, 6-Pentakisphosphate Diphosphohydrolase, EC 3.6.1.52
   H2O + 5-Diphosphoinositol Pentakisphosphate -> H+ + Orthophosphate + Myo-Inositol Hexakisphosphate  (cytosol)
   Genes: IP6K3 or IP6K1 or IP6K1
   Evidence: PMID 11502751

63. ATP:1D-Myo-Inositol-Hexakisphosphate 5-Phosphotransferase, EC 2.7.4.21
   ATP + Myo-Inositol Hexakisphosphate -> ADP + 5-Diphosphoinositol Pentakisphosphate  (cytosol)
   Genes: IP6K2 or PPIP5K2 or IP6K3 or PPIP5K1 or IP6K1
   KEGG R09087

64. Phosphatidylinositol-3, 4, 5-Trisphosphate 3-Phosphatase, EC 3.1.3.67
   H2O + 1-Phosphatidyl-1D-Myo-Inositol 5-Phosphate -> Orthophosphate + 1-Phosphatidyl-1D-Myo-Inositol  (Golgi apparatus)
   Genes: TPTE2 or PTEN
   Evidence: PMID 7556092, 9367831

65. 1-Phosphatidylinositol-4-Phosphate 5-Kinase, EC 2.7.1.68
   ATP + 1-Phosphatidyl-1D-Myo-Inositol -> H+ + ADP + 1-Phosphatidyl-1D-Myo-Inositol 5-Phosphate  (Golgi apparatus)
   Genes: PIP5K1B or PIP5K1A or PIP5KL1 or PIP5K1C
   Evidence: PMID 9211928, 10231032, 11493657, 10358929

Subsystem: Inositol phosphate metabolism